Biosynthesis of amino acids - Tumebacillus algifaecis
KEGG pathway tab01230
Organism: Tumebacillus algifaecis (Prokaryotes > Bacteria > Bacilli > Tumebacillus)
Projected from a reference pathway through KEGG orthologs, so not all of it need apply to this organism.
Class: Pathway map

This map presents a modular architecture of the biosynthesis pathways of twenty amino acids, which may be viewed as consisting of the core part and its extensions. The core part is the KEGG module for conversion of three-carbon compounds from glyceraldehyde-3P to pyruvate, together with the pathways around serine and glycine. This KEGG module is the most conserved one in the KEGG MODULE database and is found in almost all the completely sequenced genomes. The extensions are the pathways containing the reaction modules RM001, RM033, RM032, and RM002 for biosynthesis of branched-chain amino acids (left) and basic amino acids (bottom), and the pathways for biosynthesis of histidine and aromatic amino acids (top right). It is interesting to note that the so-called essential amino acids that cannot be synthesized in human and other organisms generally appear in these extensions. Furthermore, the bottom extension of basic amino acids appears to be most divergent containing multiple pathways for lysine biosynthesis and multiple gene sets for arginine biosynthesis.

Methionine biosynthesis, aspartate => homoserine => methionine (module M00017, complete in this genome)
(1) L-Aspartate => 4-Phospho-L-aspartate. ATP + L-Aspartate <=> ADP + 4-Phospho-L-aspartate (R00480, EC 2.7.2.4). Catalysed by aspartate kinase: CIG75_07720, CIG75_11720.
(2) 4-Phospho-L-aspartate => L-Aspartate 4-semialdehyde. L-Aspartate 4-semialdehyde + Orthophosphate + NADP+ <=> 4-Phospho-L-aspartate + NADPH + H+ (R02291, EC 1.2.1.11). Catalysed by aspartate-semialdehyde dehydrogenase: CIG75_11725.
(3) L-Aspartate 4-semialdehyde => L-Homoserine. L-Homoserine + NAD+ <=> L-Aspartate 4-semialdehyde + NADH + H+ (R01773, EC 1.1.1.3). Catalysed by homoserine dehydrogenase: CIG75_07735. Alternatively: L-Homoserine + NADP+ <=> L-Aspartate 4-semialdehyde + NADPH + H+ (R01775, EC 1.1.1.3). Catalysed by homoserine dehydrogenase: CIG75_07735.
(4) L-Homoserine => O-Succinyl-L-homoserine. Succinyl-CoA + L-Homoserine <=> CoA + O-Succinyl-L-homoserine (R01777, EC 2.3.1.46). Catalysed by homoserine O-acetyltransferase/O-succinyltransferase: CIG75_07730.
(5) O-Succinyl-L-homoserine => L-Cystathionine. O-Succinyl-L-homoserine + L-Cysteine <=> L-Cystathionine + Succinate (R03260, EC 2.5.1.48). Catalysed by cystathionine gamma-synthase: CIG75_09295.
(6) From the product of step 3: L-Homoserine => O-Phospho-L-homoserine. Reaction R01771. No gene is listed for this step.
(7) O-Phospho-L-homoserine => L-Cystathionine. Reaction R13363. No gene is listed for this step.
(8) L-Cystathionine => L-Homocysteine. L-Cystathionine + H2O <=> L-Homocysteine + Ammonia + Pyruvate (R01286, EC 4.4.1.13). Catalysed by cysteine-S-conjugate beta-lyase: CIG75_09300.
(9) L-Homocysteine => L-Methionine. 5-Methyltetrahydrofolate + L-Homocysteine <=> Tetrahydrofolate + L-Methionine (R00946, EC 2.1.1.13). Catalysed by 5-methyltetrahydrofolate--homocysteine methyltransferase: metH (CIG75_06785); methionine synthase / methylenetetrahydrofolate reductase (NADH): CIG75_04095.

Shikimate pathway, phosphoenolpyruvate + erythrose-4P => chorismate (module M00022, complete in this genome)
(1) Phosphoenolpyruvate + D-Erythrose 4-phosphate => 2-Dehydro-3-deoxy-D-arabino-heptonate 7-phosphate. Phosphoenolpyruvate + D-Erythrose 4-phosphate + H2O <=> 2-Dehydro-3-deoxy-D-arabino-heptonate 7-phosphate + Orthophosphate (R01826, EC 2.5.1.54). Catalysed by 3-deoxy-7-phosphoheptulonate synthase / chorismate mutase: CIG75_07595.
(2) 2-Dehydro-3-deoxy-D-arabino-heptonate 7-phosphate => 3-Dehydroquinate. 2-Dehydro-3-deoxy-D-arabino-heptonate 7-phosphate <=> 3-Dehydroquinate + Orthophosphate (R03083, EC 4.2.3.4). Catalysed by 3-dehydroquinate synthase: aroB (CIG75_10915).
(3) 3-Dehydroquinate => 3-Dehydroshikimate. 3-Dehydroquinate <=> 3-Dehydroshikimate + H2O (R03084, EC 4.2.1.10). Catalysed by 3-dehydroquinate dehydratase II: aroQ (CIG75_08275).
(4) 3-Dehydroshikimate => Shikimate. Shikimate + NADP+ <=> 3-Dehydroshikimate + NADPH + H+ (R02413, EC 1.1.1.25). Catalysed by shikimate dehydrogenase: aroE (CIG75_07050).
(5) Shikimate => Shikimate 3-phosphate. ATP + Shikimate <=> ADP + Shikimate 3-phosphate (R02412, EC 2.7.1.71). Catalysed by shikimate kinase: CIG75_08210.
(6) Shikimate 3-phosphate => 5-O-(1-Carboxyvinyl)-3-phosphoshikimate. Phosphoenolpyruvate + Shikimate 3-phosphate <=> Orthophosphate + 5-O-(1-Carboxyvinyl)-3-phosphoshikimate (R03460, EC 2.5.1.19). Catalysed by 3-phosphoshikimate 1-carboxyvinyltransferase: aroA (CIG75_10875).
(7) 5-O-(1-Carboxyvinyl)-3-phosphoshikimate => Chorismate. 5-O-(1-Carboxyvinyl)-3-phosphoshikimate <=> Chorismate + Orthophosphate (R01714, EC 4.2.3.5). Catalysed by chorismate synthase: CIG75_10920.

Glycolysis, core module involving three-carbon compounds (module M00002, complete in this genome)
(1) Glycerone phosphate <=> D-Glyceraldehyde 3-phosphate. D-Glyceraldehyde 3-phosphate <=> Glycerone phosphate (R01015, EC 5.3.1.1). Catalysed by triosephosphate isomerase (TIM): CIG75_17070.
(2) D-Glyceraldehyde 3-phosphate <=> 3-Phospho-D-glyceroyl phosphate. D-Glyceraldehyde 3-phosphate + Orthophosphate + NAD+ <=> 3-Phospho-D-glyceroyl phosphate + NADH + H+ (R01061, EC 1.2.1.12, 1.2.1.59). Catalysed by glyceraldehyde 3-phosphate dehydrogenase (phosphorylating): gap (CIG75_17080); glyceraldehyde-3-phosphate dehydrogenase (NAD(P)+) (phosphorylating): CIG75_00835, CIG75_00840, CIG75_14050. Alternatively: D-Glyceraldehyde 3-phosphate + Orthophosphate + NADP+ <=> 3-Phospho-D-glyceroyl phosphate + NADPH + H+ (R01063, EC 1.2.1.59). Catalysed by glyceraldehyde-3-phosphate dehydrogenase (NAD(P)+) (phosphorylating): CIG75_00835, CIG75_00840, CIG75_14050.
(3) 3-Phospho-D-glyceroyl phosphate <=> 3-Phospho-D-glycerate. ATP + 3-Phospho-D-glycerate <=> ADP + 3-Phospho-D-glyceroyl phosphate (R01512, EC 2.7.2.3). Catalysed by phosphoglycerate kinase: pgk (CIG75_00865), pgk (CIG75_17075).
(4) 3-Phospho-D-glycerate <=> 2-Phospho-D-glycerate. 2-Phospho-D-glycerate <=> 3-Phospho-D-glycerate (R01518, EC 5.4.2.11, 5.4.2.12). Catalysed by 2,3-bisphosphoglycerate-dependent phosphoglycerate mutase: CIG75_04510, CIG75_17705; 2,3-bisphosphoglycerate-independent phosphoglycerate mutase: CIG75_17065; 2,3-bisphosphoglycerate-dependent phosphoglycerate mutase: CIG75_08270.
(5) 2-Phospho-D-glycerate <=> Phosphoenolpyruvate. 2-Phospho-D-glycerate <=> Phosphoenolpyruvate + H2O (R00658, EC 4.2.1.11). Catalysed by enolase 1/2/3: CIG75_17060.
(6) Phosphoenolpyruvate => Pyruvate. ATP + Pyruvate <=> ADP + Phosphoenolpyruvate (R00200, EC 2.7.1.40). Catalysed by pyruvate kinase: pyk (CIG75_05560).

Tryptophan biosynthesis, chorismate => tryptophan (module M00023, complete in this genome)
(1) Chorismate => Anthranilate. Chorismate + Ammonia <=> Anthranilate + Pyruvate + H2O (R00985, EC 4.1.3.27). Catalysed by anthranilate synthase component I: CIG75_14150; anthranilate synthase component II: CIG75_14155. Alternatively: Chorismate + L-Glutamine <=> Anthranilate + Pyruvate + L-Glutamate (R00986, EC 4.1.3.27). Catalysed by anthranilate synthase component I: CIG75_14150; anthranilate synthase component II: CIG75_14155.
(2) Anthranilate => N-(5-Phospho-D-ribosyl)anthranilate. N-(5-Phospho-D-ribosyl)anthranilate + Diphosphate <=> Anthranilate + 5-Phospho-alpha-D-ribose 1-diphosphate (R01073, EC 2.4.2.18). Catalysed by anthranilate phosphoribosyltransferase: trpD (CIG75_10905).
(3) N-(5-Phospho-D-ribosyl)anthranilate <=> 1-(2-Carboxyphenylamino)-1-deoxy-D-ribulose 5-phosphate (R03509, EC 5.3.1.24). Catalysed by phosphoribosylanthranilate isomerase: CIG75_10895.
(4) 1-(2-Carboxyphenylamino)-1-deoxy-D-ribulose 5-phosphate => Indoleglycerol phosphate. 1-(2-Carboxyphenylamino)-1-deoxy-D-ribulose 5-phosphate <=> Indoleglycerol phosphate + CO2 + H2O (R03508, EC 4.1.1.48). Catalysed by indole-3-glycerol phosphate synthase: CIG75_10900.
(5) Indoleglycerol phosphate => L-Tryptophan. L-Serine + Indoleglycerol phosphate <=> L-Tryptophan + D-Glyceraldehyde 3-phosphate + H2O (R02722, EC 4.2.1.20). Catalysed by tryptophan synthase alpha chain: CIG75_10885; tryptophan synthase beta chain: trpB (CIG75_10890).

Ornithine biosynthesis, glutamate => ornithine (module M00028, complete in this genome)
(1) L-Glutamate => N-Acetyl-L-glutamate. Acetyl-CoA + L-Glutamate <=> CoA + N-Acetyl-L-glutamate (R00259, EC 2.3.1.1). Catalysed by amino-acid N-acetyltransferase: CIG75_01825; glutamate N-acetyltransferase / amino-acid N-acetyltransferase: CIG75_18860.
(2) N-Acetyl-L-glutamate => N-Acetyl-L-glutamate 5-phosphate. ATP + N-Acetyl-L-glutamate <=> ADP + N-Acetyl-L-glutamate 5-phosphate (R02649, EC 2.7.2.8). Catalysed by acetylglutamate kinase: argB (CIG75_18855).
(3) N-Acetyl-L-glutamate 5-phosphate => N-Acetyl-L-glutamate 5-semialdehyde. N-Acetyl-L-glutamate 5-semialdehyde + Orthophosphate + NADP+ <=> N-Acetyl-L-glutamate 5-phosphate + NADPH + H+ (R03443, EC 1.2.1.38). Catalysed by N-acetyl-gamma-glutamyl-phosphate reductase: CIG75_18865.
(4) N-Acetyl-L-glutamate 5-semialdehyde => N-Acetylornithine. N-Acetylornithine + 2-Oxoglutarate <=> N-Acetyl-L-glutamate 5-semialdehyde + L-Glutamate (R02283, EC 2.6.1.11). Catalysed by acetylornithine/N-succinyldiaminopimelate aminotransferase: CIG75_18850.
(5) N-Acetylornithine => L-Ornithine. N-Acetylornithine + L-Glutamate <=> L-Ornithine + N-Acetyl-L-glutamate (R02282, EC 2.3.1.35). Catalysed by glutamate N-acetyltransferase / amino-acid N-acetyltransferase: CIG75_18860.

Pentose phosphate pathway, non-oxidative phase, fructose-6P => ribose-5P (module M00007, complete in this genome)
(1) D-Fructose 6-phosphate + D-Glyceraldehyde 3-phosphate <=> D-Erythrose 4-phosphate + D-Xylulose 5-phosphate (R01067, EC 2.2.1.1). Catalysed by transketolase: tkt (CIG75_19305).
(2) D-Erythrose 4-phosphate + D-Fructose 6-phosphate <=> Sedoheptulose 7-phosphate + D-Glyceraldehyde 3-phosphate. Sedoheptulose 7-phosphate + D-Glyceraldehyde 3-phosphate <=> D-Erythrose 4-phosphate + D-Fructose 6-phosphate (R08575, EC 2.2.1.2). Catalysed by transaldolase: fsa (CIG75_00845), fsa (CIG75_01740).
(3) Sedoheptulose 7-phosphate + D-Glyceraldehyde 3-phosphate <=> D-Ribose 5-phosphate + D-Xylulose 5-phosphate (R01641, EC 2.2.1.1). Catalysed by transketolase: tkt.
(4) D-Xylulose 5-phosphate <=> D-Ribulose 5-phosphate. D-Ribulose 5-phosphate <=> D-Xylulose 5-phosphate (R01529, EC 5.1.3.1). Catalysed by ribulose-phosphate 3-epimerase: rpe (CIG75_00875), CIG75_12475.
(5) D-Ribulose 5-phosphate <=> D-Ribose 5-phosphate. D-Ribose 5-phosphate <=> D-Ribulose 5-phosphate (R01056, EC 5.3.1.6). Catalysed by ribose 5-phosphate isomerase A: CIG75_00850; ribose 5-phosphate isomerase B: rpiB (CIG75_01875).

Citrate cycle, first carbon oxidation, oxaloacetate => 2-oxoglutarate (module M00010, complete in this genome)
(1) Oxaloacetate + Acetyl-CoA => Citrate. Citrate + CoA <=> Acetyl-CoA + H2O + Oxaloacetate (R00351, EC 2.3.3.1, 2.3.3.5). Catalysed by citrate synthase: CIG75_05660, CIG75_16400.
(2) Citrate => Isocitrate. Citrate <=> cis-Aconitate + H2O (R01325, EC 4.2.1.3). Catalysed by aconitate hydratase: CIG75_05340. Then: Isocitrate <=> cis-Aconitate + H2O (R01900, EC 4.2.1.3). Catalysed by aconitate hydratase: CIG75_05340. Alternatively: Citrate <=> Isocitrate (R01324, EC 4.2.1.3). Catalysed by aconitate hydratase: CIG75_05340.
(3) Isocitrate => 2-Oxoglutarate. Isocitrate + NADP+ <=> Oxalosuccinate + NADPH + H+ (R01899, EC 1.1.1.42). Catalysed by isocitrate dehydrogenase: CIG75_05580. Then: Oxalosuccinate <=> 2-Oxoglutarate + CO2 (R00268, EC 1.1.1.42). Catalysed by isocitrate dehydrogenase: CIG75_05580. Alternatively: Isocitrate + NADP+ <=> 2-Oxoglutarate + CO2 + NADPH + H+ (R00267, EC 1.1.1.42). Catalysed by isocitrate dehydrogenase: CIG75_05580. Alternatively: Isocitrate + NAD+ <=> 2-Oxoglutarate + CO2 + NADH + H+ (R00709, EC 1.1.1.41). Catalysed by isocitrate dehydrogenase (NAD+): CIG75_05335.

Arginine biosynthesis, ornithine => arginine (module M00844, complete in this genome)
(1) Carbamoyl phosphate + L-Ornithine => L-Citrulline. Carbamoyl phosphate + L-Ornithine <=> Orthophosphate + L-Citrulline (R01398, EC 2.1.3.3). Catalysed by ornithine carbamoyltransferase: argF (CIG75_17600).
(2) L-Citrulline + L-Aspartate => N-(L-Arginino)succinate. ATP + L-Citrulline + L-Aspartate <=> AMP + Diphosphate + N-(L-Arginino)succinate (R01954, EC 6.3.4.5). Catalysed by argininosuccinate synthase: CIG75_17595.
(3) N-(L-Arginino)succinate => L-Arginine + Fumarate. N-(L-Arginino)succinate <=> Fumarate + L-Arginine (R01086, EC 4.3.2.1). Catalysed by argininosuccinate lyase: CIG75_03430, argH (CIG75_17590).

Cysteine biosynthesis, serine => cysteine (module M00021, complete in this genome)
(1) L-Serine => O-Acetyl-L-serine. L-Serine + Acetyl-CoA <=> O-Acetyl-L-serine + CoA (R00586, EC 2.3.1.30). Catalysed by serine O-acetyltransferase: cysE (CIG75_19840).
(2) O-Acetyl-L-serine + Hydrogen sulfide => L-Cysteine. O-Acetyl-L-serine + Hydrogen sulfide <=> L-Cysteine + Acetate (R00897, EC 2.5.1.47). Catalysed by cysteine synthase: cysK (CIG75_09095), cysK (CIG75_20110).

Lysine biosynthesis, acetyl-DAP pathway, aspartate => lysine (module M00525, partly present)
(1) L-Aspartate => 4-Phospho-L-aspartate. Reaction R00480 (CIG75_07720, CIG75_11720), as in step 1 of module M00017.
(2) 4-Phospho-L-aspartate => L-Aspartate 4-semialdehyde. Reaction R02291 (CIG75_11725), as in step 2 of module M00017.
(3) L-Aspartate 4-semialdehyde => (2S,4S)-4-Hydroxy-2,3,4,5-tetrahydrodipicolinate. L-Aspartate 4-semialdehyde + Pyruvate <=> (2S,4S)-4-Hydroxy-2,3,4,5-tetrahydrodipicolinate + H2O (R10147, EC 4.3.3.7). Catalysed by 4-hydroxy-tetrahydrodipicolinate synthase: CIG75_11715.
(4) (2S,4S)-4-Hydroxy-2,3,4,5-tetrahydrodipicolinate => 2,3,4,5-Tetrahydrodipicolinate. 2,3,4,5-Tetrahydrodipicolinate + NAD+ + H2O <=> (2S,4S)-4-Hydroxy-2,3,4,5-tetrahydrodipicolinate + NADH + H+ (R04198, EC 1.17.1.8). Catalysed by 4-hydroxy-tetrahydrodipicolinate reductase: CIG75_11360. Alternatively: 2,3,4,5-Tetrahydrodipicolinate + NADP+ + H2O <=> (2S,4S)-4-Hydroxy-2,3,4,5-tetrahydrodipicolinate + NADPH + H+ (R04199, EC 1.17.1.8). Catalysed by 4-hydroxy-tetrahydrodipicolinate reductase: CIG75_11360.
(5) 2,3,4,5-Tetrahydrodipicolinate => N-Acetyl-L-2-amino-6-oxopimelate. 2,3,4,5-Tetrahydrodipicolinate + Acetyl-CoA + H2O <=> N-Acetyl-L-2-amino-6-oxopimelate + CoA (R04364, EC 2.3.1.89). Catalysed by tetrahydrodipicolinate N-acetyltransferase: dapD (CIG75_01745).
(6) N-Acetyl-L-2-amino-6-oxopimelate => N6-Acetyl-LL-2,6-diaminoheptanedioate. N6-Acetyl-LL-2,6-diaminoheptanedioate + 2-Oxoglutarate <=> N-Acetyl-L-2-amino-6-oxopimelate + L-Glutamate (R04467, EC 2.6.1.-). Catalysed by aminotransferase: CIG75_16755.
(7) N6-Acetyl-LL-2,6-diaminoheptanedioate => LL-2,6-Diaminoheptanedioate. N6-Acetyl-LL-2,6-diaminoheptanedioate + H2O <=> Acetate + LL-2,6-Diaminoheptanedioate (R02733, EC 3.5.1.47). Catalysed by N-acetyldiaminopimelate deacetylase: CIG75_01750.
(8) LL-2,6-Diaminoheptanedioate <=> meso-2,6-Diaminoheptanedioate (R02735, EC 5.1.1.7). Catalysed by diaminopimelate epimerase: CIG75_12545.
(9) meso-2,6-Diaminoheptanedioate => L-Lysine. Reaction R00451. No gene is listed for this step.

Lysine biosynthesis, succinyl-DAP pathway, aspartate => lysine (module M00016, partly present)
(1) L-Aspartate => 4-Phospho-L-aspartate. Reaction R00480 (CIG75_07720, CIG75_11720), as in step 1 of module M00017.
(2) 4-Phospho-L-aspartate => L-Aspartate 4-semialdehyde. Reaction R02291 (CIG75_11725), as in step 2 of module M00017.
(3) L-Aspartate 4-semialdehyde => (2S,4S)-4-Hydroxy-2,3,4,5-tetrahydrodipicolinate. Reaction R10147 (CIG75_11715), as in step 3 of module M00525.
(4) (2S,4S)-4-Hydroxy-2,3,4,5-tetrahydrodipicolinate => 2,3,4,5-Tetrahydrodipicolinate. Reaction R04198 (CIG75_11360), as in step 4 of module M00525. Alternatively: Reaction R04199 (CIG75_11360), as in step 4 of module M00525.
(5) 2,3,4,5-Tetrahydrodipicolinate => N-Succinyl-2-L-amino-6-oxoheptanedioate. Reaction R04365. No gene is listed for this step.
(6) N-Succinyl-2-L-amino-6-oxoheptanedioate => N-Succinyl-LL-2,6-diaminoheptanedioate. N-Succinyl-LL-2,6-diaminoheptanedioate + 2-Oxoglutarate <=> N-Succinyl-2-L-amino-6-oxoheptanedioate + L-Glutamate (R04475, EC 2.6.1.17). Catalysed by acetylornithine/N-succinyldiaminopimelate aminotransferase: CIG75_18850.
(7) N-Succinyl-LL-2,6-diaminoheptanedioate => LL-2,6-Diaminoheptanedioate. N-Succinyl-LL-2,6-diaminoheptanedioate + H2O <=> Succinate + LL-2,6-Diaminoheptanedioate (R02734, EC 3.5.1.18). Catalysed by succinyl-diaminopimelate desuccinylase: CIG75_09270.
(8) LL-2,6-Diaminoheptanedioate => meso-2,6-Diaminoheptanedioate. Reaction R02735 (CIG75_12545), as in step 8 of module M00525.
(9) meso-2,6-Diaminoheptanedioate => L-Lysine. Reaction R00451. No gene is listed for this step.

Tyrosine biosynthesis, chorismate => HPP => tyrosine (module M00025, partly present)
(1) Chorismate <=> Prephenate (R01715, EC 5.4.99.5). Catalysed by chorismate mutase: aroH (CIG75_10910); chorismate mutase: CIG75_08220; 3-deoxy-7-phosphoheptulonate synthase / chorismate mutase: CIG75_07595.
(2) Prephenate => 3-(4-Hydroxyphenyl)pyruvate. Prephenate + NAD+ <=> 3-(4-Hydroxyphenyl)pyruvate + CO2 + NADH + H+ (R01728, EC 1.3.1.12). Catalysed by prephenate dehydrogenase: CIG75_10880.
(3) 3-(4-Hydroxyphenyl)pyruvate => L-Tyrosine. L-Tyrosine + 2-Oxoglutarate <=> 3-(4-Hydroxyphenyl)pyruvate + L-Glutamate (R00734, EC 2.6.1.1, 2.6.1.9). Catalysed by aspartate aminotransferase: CIG75_01425; histidinol-phosphate aminotransferase: CIG75_07590.

Formaldehyde assimilation, ribulose monophosphate pathway (module M00345, partly present)
(1) D-Ribulose 5-phosphate + Formaldehyde <=> D-arabino-Hex-3-ulose 6-phosphate. Reaction R05338. No gene is listed for this step.
(2) D-arabino-Hex-3-ulose 6-phosphate <=> D-Fructose 6-phosphate. Reaction R05339. No gene is listed for this step.
(3) D-Fructose 6-phosphate <=> D-Fructose 1,6-bisphosphate. ATP + D-Fructose 6-phosphate <=> ADP + D-Fructose 1,6-bisphosphate (R00756, EC 2.7.1.11). Catalysed by 6-phosphofructokinase 1: pfkA (CIG75_05555).
(4) D-Fructose 1,6-bisphosphate <=> D-Glyceraldehyde 3-phosphate. D-Fructose 1,6-bisphosphate <=> Glycerone phosphate + D-Glyceraldehyde 3-phosphate (R01068, EC 4.1.2.13). Catalysed by fructose-bisphosphate aldolase, class II: fba (CIG75_01735).

Further reactions
  3-Methyl-2-oxobutanoic acid <=> L-Valine. L-Valine + 2-Oxoglutarate <=> 3-Methyl-2-oxobutanoic acid + L-Glutamate (R01214, EC 2.6.1.42). Catalysed by branched-chain amino acid aminotransferase: CIG75_14485.
  (S)-3-Methyl-2-oxopentanoic acid <=> L-Isoleucine. L-Isoleucine + 2-Oxoglutarate <=> (S)-3-Methyl-2-oxopentanoic acid + L-Glutamate (R02199, EC 2.6.1.42). Catalysed by branched-chain amino acid aminotransferase: CIG75_14485.
  2,3,4,5-Tetrahydrodipicolinate => LL-2,6-Diaminoheptanedioate. LL-2,6-Diaminoheptanedioate + 2-Oxoglutarate <=> 2,3,4,5-Tetrahydrodipicolinate + L-Glutamate + H2O (R07613, EC 2.6.1.83). Catalysed by LL-diaminopimelate aminotransferase: CIG75_05300, CIG75_05795.
  L-Threonine => 2-Oxobutanoate. L-Threonine <=> 2-Oxobutanoate + Ammonia (R00996, EC 4.3.1.19). Catalysed by threonine dehydratase: CIG75_07585.
  L-Methionine => S-Adenosyl-L-methionine. Orthophosphate + Diphosphate + S-Adenosyl-L-methionine <=> ATP + L-Methionine + H2O (R00177, EC 2.5.1.6). Catalysed by S-adenosylmethionine synthetase: CIG75_02205.
  S-Adenosyl-L-methionine <=> S-Adenosyl-L-homocysteine (R10404, EC 2.1.1.-). Catalysed by putative AdoMet-dependent methyltransferase: CIG75_03630.
  L-Arginine => L-Ornithine + Urea. L-Arginine + H2O <=> L-Ornithine + Urea (R00551, EC 3.5.3.1). Catalysed by arginase: rocF (CIG75_02475).
  O-Phospho-L-homoserine => L-Threonine. O-Phospho-L-homoserine + H2O <=> L-Threonine + Orthophosphate (R01466, EC 4.2.3.1). Catalysed by threonine synthase: CIG75_07020, CIG75_09240.
  (S)-1-Pyrroline-5-carboxylate => L-Proline. L-Proline + NADP+ <=> (S)-1-Pyrroline-5-carboxylate + NADPH + H+ (R01251, EC 1.5.1.2). Catalysed by pyrroline-5-carboxylate reductase: CIG75_04560.
  Phenylpyruvate => L-Phenylalanine. L-Phenylalanine + 2-Oxoglutarate <=> Phenylpyruvate + L-Glutamate (R00694, EC 2.6.1.1, 2.6.1.9). Catalysed by aspartate aminotransferase: CIG75_01425; histidinol-phosphate aminotransferase: CIG75_07590.
  D-Ribose 5-phosphate => 5-Phospho-alpha-D-ribose 1-diphosphate. ATP + D-Ribose 5-phosphate <=> AMP + 5-Phospho-alpha-D-ribose 1-diphosphate (R01049, EC 2.7.6.1). Catalysed by ribose-phosphate pyrophosphokinase: CIG75_00870, CIG75_17200, CIG75_20290.
  5-Phospho-alpha-D-ribose 1-diphosphate => 1-(5-Phospho-D-ribosyl)-ATP. 1-(5-Phospho-D-ribosyl)-ATP + Diphosphate <=> ATP + 5-Phospho-alpha-D-ribose 1-diphosphate (R01071, EC 2.4.2.17). Catalysed by ATP phosphoribosyltransferase regulatory subunit: hisZ (CIG75_17310).
  3-(Imidazol-4-yl)-2-oxopropyl phosphate => L-Histidinol phosphate. L-Histidinol phosphate + 2-Oxoglutarate <=> 3-(Imidazol-4-yl)-2-oxopropyl phosphate + L-Glutamate (R03243, EC 2.6.1.9). Catalysed by histidinol-phosphate aminotransferase: CIG75_07590.
  L-Histidinol phosphate => L-Histidinol. L-Histidinol phosphate + H2O <=> L-Histidinol + Orthophosphate (R03013, EC 3.1.3.15). Catalysed by histidinol-phosphatase (PHP family): CIG75_08900.
  L-Aspartate <=> Oxaloacetate. L-Aspartate + 2-Oxoglutarate <=> Oxaloacetate + L-Glutamate (R00355, EC 2.6.1.1). Catalysed by aspartate aminotransferase: CIG75_01425.
  L-Aspartate => L-Asparagine. ATP + L-Aspartate + L-Glutamine + H2O <=> AMP + Diphosphate + L-Asparagine + L-Glutamate (R00578, EC 6.3.5.4). Catalysed by asparagine synthase (glutamine-hydrolysing): asnB (CIG75_08215), asnB (CIG75_14590).
  L-Glutamate => L-Glutamine. ATP + L-Glutamate + Ammonia <=> ADP + Orthophosphate + L-Glutamine (R00253, EC 6.3.1.2). Catalysed by glutamine synthetase: glnA (CIG75_10090).
  L-Threonine <=> Glycine. L-Threonine <=> Glycine + Acetaldehyde (R00751, EC 4.1.2.48). Catalysed by threonine aldolase: CIG75_03445, CIG75_06880, CIG75_06885.
  Glycine <=> L-Serine. 5,10-Methylenetetrahydrofolate + Glycine + H2O <=> Tetrahydrofolate + L-Serine (R00945, EC 2.1.2.1). Catalysed by glycine hydroxymethyltransferase: CIG75_01885.
  L-Serine => Pyruvate. L-Serine <=> Pyruvate + Ammonia (R00220, EC 4.3.1.17, 4.3.1.19). Catalysed by L-serine dehydratase: sdaAA (CIG75_12445), sdaAB (CIG75_12450); threonine dehydratase: CIG75_07585.
  (S)-1-Pyrroline-5-carboxylate => L-Proline. L-Proline + NAD+ <=> (S)-1-Pyrroline-5-carboxylate + NADH + H+ (R01248, EC 1.5.1.2). Catalysed by pyrroline-5-carboxylate reductase: CIG75_04560.
  O-Phospho-L-serine => L-Cysteine. O-Phospho-L-serine + Hydrogen sulfide <=> L-Cysteine + Orthophosphate (R07274, EC 2.5.1.47). Catalysed by cysteine synthase: cysK.
  L-Phenylalanine => L-Tyrosine. Tetrahydrobiopterin + L-Phenylalanine + Oxygen <=> Dihydrobiopterin + L-Tyrosine + H2O (R01795, EC 1.14.16.1). Catalysed by phenylalanine-4-hydroxylase: CIG75_16730.
  L-Leucine <=> 4-Methyl-2-oxopentanoate. L-Leucine + 2-Oxoglutarate <=> 4-Methyl-2-oxopentanoate + L-Glutamate (R01090, EC 2.6.1.42). Catalysed by branched-chain amino acid aminotransferase: CIG75_14485.

Modules complete in this genome
  Cysteine biosynthesis, serine => cysteine (M00021)
  Shikimate pathway, phosphoenolpyruvate + erythrose-4P => chorismate (M00022)
  Tryptophan biosynthesis, chorismate => tryptophan (M00023)
  Ornithine biosynthesis, glutamate => ornithine (M00028)
  Citrate cycle, first carbon oxidation, oxaloacetate => 2-oxoglutarate (M00010)
  Glycolysis, core module involving three-carbon compounds (M00002)
  PRPP biosynthesis, ribose-5P => PRPP (M00005)
  Pentose phosphate pathway, non-oxidative phase, fructose-6P => ribose-5P (M00007)
  Methionine biosynthesis, aspartate => homoserine => methionine (M00017)
  Arginine biosynthesis, ornithine => arginine (M00844)
